One subsystem of ecoli (jotech/gapseq), a genome-scale metabolic model of an organism or community that the file does not name: 4 reactions and 3 genes.

reaction | equation | compartment | EC | gene rule | PMID
UDP-N-acetyl-beta-D-mannosaminouronate:lipopolysaccharide N-acetyl-beta-D-mannosaminouronoyltransferase | LPS + UDP-N-acetyl-beta-D-mannosaminouronate → UDP + N-Acetyl-beta-D-mannosaminouronosyl-1,4-lipopolysaccharide | cytosol | 2.4.1.180 | NP_418242.1 | -
UDP-N-acetyl-D-glucosamine:undecaprenyl-phosphate N-acetyl-D-glucosamine phosphotransferase | UDP-N-acetylglucosamine + Undecaprenylphosphate ⇌ UMP + Undecaprenyl diphospho N-acetyl-glucosamine | cytosol | 2.7.8.33 | NP_418231.1 | -
UDP-N-acetyl-D-mannosaminuronic acid transferase | UDP-N-acetyl-D-mannosaminouronate + Undecaprenyl diphospho N-acetyl-glucosamine ⇌ UDP + Undecaprenyl-diphospho-N-acetylglucosamine-N-acetylmannosaminuronate | cytosol | 2.4.1.180 | NP_418242.1 | -
dTDP-N-4-acetamido-4,6-dideoxy-D-galactose transferase | dTDP-4-acetamido-4,6-dideoxy-D-galactose + Undecaprenyl-diphospho-N-acetylglucosamine-N-acetylmannosaminuronate ⇌ dTDP + Undecaprenyl-diphospho N-acetylglucosamine-N-acetylmannosaminuronate-N-acetamido-4,6-dideoxy-D-galactose | cytosol | 2.4.1.325 | YP_026257.1 | -

Genes: NP_418242.1, YP_026257.1, NP_418231.1

Subsystem: enterobacterial common antigen biosynthesis